NT5049 (franciscozorrilla/melanie_screen_GEMs): Alternate Carbon Metabolism
Organism: an organism or community that the file does not name
98 reactions and 93 genes.
The model file names no subsystems; reactions are grouped by the subsystem or pathway that their identifiers have in BiGG, VMH, KEGG or MetaCyc, so a group may be only a fragment of its pathway.

1. 5-dehydro-D-gluconate reductase (5DGLCNR), EC 1.1.1.69
   5-Dehydro-D-gluconate + H+ + Nicotinamide adenine dinucleotide phosphate - reduced <-> D-Gluconate + Nicotinamide adenine dinucleotide phosphate  (cytosol)
   Genes: NZ_LR699004_1_1309

2. Arabinose-5-phosphate isomerase (A5PISO), EC 5.3.1.13
   D-Ribulose 5-phosphate <-> D-Arabinose 5-phosphate  (cytosol)
   Genes: NZ_LR699004_1_1062

3. Alpha-amylase (periplasm) (AAMYLpp)
   1,4-alpha-D-glucan -> Maltohexaose  (periplasm)
   Genes: NZ_LR699004_1_923

4. N-acetylmuramate 6-phosphate hydrolase (ACM6PH), EC 4.2.1.126
   N-acetylmuramate 6-phosphate + H2O -> N-Acetyl-D-glucosamine 6-phosphate + D-Lactate  (cytosol)
   Genes: NZ_LR699004_1_2908

5. N-acetylglucosamine-6-phosphate deacetylase (AGDC), EC 3.5.1.25
   N-Acetyl-D-glucosamine 6-phosphate + H2O -> Acetate + D-Glucosamine 6-phosphate  (cytosol)
   Genes: NZ_LR699004_1_4486 or NZ_LR699004_1_60

6. Glucosamine-6-phosphate deaminase (G6PDA), EC 3.5.99.6
   D-Glucosamine 6-phosphate + H2O -> D-Fructose 6-phosphate + Ammonium  (cytosol)
   Genes: NZ_LR699004_1_4471 or NZ_LR699004_1_4472

7. D-fructose 6-phosphate phosphatase (F6PP)
   D-Fructose 6-phosphate + H2O -> D-Fructose + Phosphate  (cytosol)
   Genes: NZ_LR699004_1_563

8. Hexokinase (D-fructose:ATP) (HEX7), EC 2.7.1.4
   ATP + D-Fructose -> ADP + D-Fructose 6-phosphate + H+  (cytosol)
   Genes: NZ_LR699004_1_1735

9. Mannose-6-phosphate isomerase (MAN6PI), EC 5.3.1.8
   D-Mannose 6-phosphate <-> D-Fructose 6-phosphate  (cytosol)
   Genes: NZ_LR699004_1_1766 or NZ_LR699004_1_4298 or NZ_LR699004_1_4385

10. Xylose isomerase (XYLI2), EC 5.3.1.5
   D-Glucose <-> D-Fructose  (cytosol)
   Genes: NZ_LR699004_1_4304

11. N-acetylmannosamine 6-phosphate epimerase (AMANAPEr), EC 5.1.3.9
   N-Acetyl-D-mannosamine 6-phosphate <-> N-Acetyl-D-glucosamine 6-phosphate  (cytosol)

12. N-Acetylneuraminate lyase (ACNML), EC 4.1.3.3
   N-Acetylneuraminate -> N-Acetyl-D-mannosamine + Pyruvate  (cytosol)
   Genes: NZ_LR699004_1_4468

13. N-acetyl-D-mannosamine kinase (AMANK), EC 2.7.1.60
   N-Acetyl-D-mannosamine + ATP -> N-Acetyl-D-mannosamine 6-phosphate + ADP + H+  (cytosol)

14. Alcohol dehydrogenase (methanol) (ALCD1), EC 1.1.1.244
   Methanol + Nicotinamide adenine dinucleotide <-> Formaldehyde + H+ + Nicotinamide adenine dinucleotide - reduced  (cytosol)

15. Alcohol dehydrogenase (glycerol) (ALCD19), EC 1.1.1.72
   D-Glyceraldehyde + H+ + Nicotinamide adenine dinucleotide - reduced <-> Glycerol + Nicotinamide adenine dinucleotide  (cytosol)
   Genes: NZ_LR699004_1_3295 or NZ_LR699004_1_4099

16. Glycerol kinase (GLYK), EC 2.7.1.30
   ATP + Glycerol -> ADP + Glycerol 3-phosphate + H+  (cytosol)
   Genes: NZ_LR699004_1_390

17. Glycerol-3-phosphate dehydrogenase (NADP) (G3PD2), EC 1.1.1.94
   Glycerol 3-phosphate + Nicotinamide adenine dinucleotide phosphate <-> Dihydroxyacetone phosphate + H+ + Nicotinamide adenine dinucleotide phosphate - reduced  (cytosol)
   Genes: NZ_LR699004_1_4459

18. Alkaline phosphatase (ALKP), EC 3.1.3.2
   Dihydroxyacetone phosphate + H2O -> Dihydroxyacetone + Phosphate  (cytosol)
   Genes: NZ_LR699004_1_1616

19. L-fuculose 1-phosphate aldolase (FCLPA), EC 4.1.2.17
   L-Fuculose 1-phosphate <-> Dihydroxyacetone phosphate + L-Lactaldehyde  (cytosol)

20. Rhamnulose-1-phosphate aldolase (RMPA), EC 4.1.2.19
   L-Rhamnulose 1-phosphate <-> Dihydroxyacetone phosphate + L-Lactaldehyde  (cytosol)
   Genes: NZ_LR699004_1_662

21. Tagatose-bisphosphate aldolase (TGBPA), EC 4.1.2.40
   D-Tagatose 1,6-biphosphate <-> Dihydroxyacetone phosphate + Glyceraldehyde 3-phosphate  (cytosol)

22. Lactaldehyde dehydrogenase (LCADi), EC 1.2.1.22
   H2O + L-Lactaldehyde + Nicotinamide adenine dinucleotide -> 2 H+ + L-Lactate + Nicotinamide adenine dinucleotide - reduced  (cytosol)
   Genes: NZ_LR699004_1_1837

23. Lacaldehyde reductase (S-propane-1,2-diol forming) (LCARS), EC 1.1.1.77
   H+ + L-Lactaldehyde + Nicotinamide adenine dinucleotide - reduced <-> (S)-Propane-1,2-diol + Nicotinamide adenine dinucleotide  (cytosol)
   Genes: NZ_LR699004_1_1081

24. Glycerol-3-phosphatase (G3PT), EC 3.1.3.21
   Glycerol 3-phosphate + H2O -> Glycerol + Phosphate  (cytosol)
   Genes: NZ_LR699004_1_563

25. Altronate hydrolase (ALTRH), EC 4.2.1.7
   D-Altronate -> 2-Dehydro-3-deoxy-D-gluconate + H2O  (cytosol)
   Genes: NZ_LR699004_1_3426

26. 2-dehydro-3-deoxygluconokinase (DDGLK), EC 2.7.1.45
   2-Dehydro-3-deoxy-D-gluconate + ATP -> 2-Dehydro-3-deoxy-D-gluconate 6-phosphate + ADP + H+  (cytosol)
   Genes: NZ_LR699004_1_3428

27. L-fucose isomerase (ARABDI), EC 5.3.1.3
   D Arabinose <-> D-Ribulose  (cytosol)
   Genes: NZ_LR699004_1_1147 or NZ_LR699004_1_942

28. L-arabinose isomerase (ARAI), EC 5.3.1.4
   L-Arabinose <-> L-Ribulose  (cytosol)
   Genes: NZ_LR699004_1_2401

29. L-ribulokinase (L-ribulose) (RBK_L1), EC 2.7.1.16
   ATP + L-Ribulose -> ADP + H+ + L-Ribulose 5-phosphate  (cytosol)
   Genes: NZ_LR699004_1_2400

30. L-ribulose-phosphate 4-epimerase (RBP4E), EC 5.1.3.4
   L-Ribulose 5-phosphate <-> D-Xylulose 5-phosphate  (cytosol)
   Genes: NZ_LR699004_1_2402

31. 3,5-cyclic-nucleotide phosphodiesterase (CDGUNPD)
   H2O + Cyclic diguanosine monophosphate -> H+ + 5-Phosphoguanylyl(3->5)guanosine  (cytosol)
   Genes: NZ_LR699004_1_1548 or NZ_LR699004_1_4336

32. Deoxyribokinase (DRBK), EC 2.7.1.15
   ATP + Deoxyribose -> 2-Deoxy-D-ribose 5-phosphate + ADP + H+  (cytosol)

33. Deoxyribose-phosphate aldolase (DRPA), EC 4.1.2.4
   2-Deoxy-D-ribose 5-phosphate -> Acetaldehyde + Glyceraldehyde 3-phosphate  (cytosol)
   Genes: NZ_LR699004_1_1131

34. D(-)-tartrate dehydratase (DTARTD), EC 4.2.1.81
   D-tartrate -> H2O + Oxaloacetate  (cytosol)
   Genes: NZ_LR699004_1_1904

35. Fatty acid oxidation (Butanoyl-CoA ) (FAO4)
   Butanoyl-CoA + Flavin adenine dinucleotide oxidized + H2O + Nicotinamide adenine dinucleotide -> Acetoacetyl-CoA + Flavin adenine dinucleotide reduced + H+ + Nicotinamide adenine dinucleotide - reduced  (cytosol)

36. L-fucose isomerase (FCI), EC 5.3.1.3
   L-Fucose <-> L-fuculose  (cytosol)
   Genes: NZ_LR699004_1_942

37. L-fuculokinase (FCLK), EC 2.7.1.51
   ATP + L-fuculose -> ADP + L-Fuculose 1-phosphate + H+  (cytosol)

38. Beta-fructofuranosidase (FFSD), EC 3.2.1.26
   H2O + Sucrose 6-phosphate -> D-Fructose + D-Glucose 6-phosphate  (cytosol)
   Genes: NZ_LR699004_1_3580

39. Phosphoglucomutase (PGMT), EC 5.4.2.5
   D-Glucose 1-phosphate <-> D-Glucose 6-phosphate  (cytosol)
   Genes: NZ_LR699004_1_3082 or NZ_LR699004_1_4461 or NZ_LR699004_1_940

40. Alpha,alpha-trehalose-phosphate synthase (UDP-forming) (TRE6PS), EC 2.4.1.15
   D-Glucose 6-phosphate + UDPglucose -> H+ + Alpha,alpha'-Trehalose 6-phosphate + UDP  (cytosol)
   Genes: NZ_LR699004_1_3681

41. Trehalose-6-phosphate hydrolase (TRE6PH), EC 3.2.1.93
   H2O + Alpha,alpha'-Trehalose 6-phosphate -> D-Glucose 6-phosphate + D-Glucose  (cytosol)
   Genes: NZ_LR699004_1_934

42. Trehalose-phosphatase (TRE6PP), EC 3.1.3.12
   H2O + Alpha,alpha'-Trehalose 6-phosphate -> Phosphate + Trehalose  (cytosol)
   Genes: NZ_LR699004_1_3681

43. Alpha,alpha-trehalase (TREH), EC 3.2.1.28
   H2O + Trehalose -> 2 D-Glucose  (cytosol)
   Genes: NZ_LR699004_1_325

44. Aldose-1-epimerase (GALM2pp), EC 5.1.3.3
   Beta D-Galactose -> D-Galactose  (periplasm)
   Genes: NZ_LR699004_1_723

45. A-galactosidase (melibiose) (GALS3), EC 3.2.1.22
   H2O + Melibiose -> D-Galactose + D-Glucose  (cytosol)
   Genes: NZ_LR699004_1_3213 or NZ_LR699004_1_719

46. Galactokinase (GALKr), EC 2.7.1.6
   ATP + D-Galactose <-> ADP + Alpha-D-Galactose 1-phosphate + H+  (cytosol)
   Genes: NZ_LR699004_1_2406

47. Galactitol-1-phosphate dehydrogenase (GLTPD), EC 1.1.1.251, 1.1.1.
   Galactitol 1-phosphate + Nicotinamide adenine dinucleotide <-> H+ + Nicotinamide adenine dinucleotide - reduced + D-Tagatose 6-phosphate  (cytosol)
   Genes: NZ_LR699004_1_246

48. Phosphofructokinase (PFK_2), EC 2.7.1.56
   ATP + D-Tagatose 6-phosphate -> ADP + H+ + D-Tagatose 1,6-biphosphate  (cytosol)
   Genes: NZ_LR699004_1_1391 or NZ_LR699004_1_1990

49. Glucuronate isomerase (D-glucuronate) (GUI1), EC 5.3.1.12
   D-Glucuronate <-> D-Fructuronate  (cytosol)
   Genes: NZ_LR699004_1_3446

50. Mannonate oxidoreductase (MANAO), EC 1.1.1.57
   D-Mannonate + Nicotinamide adenine dinucleotide <-> D-Fructuronate + H+ + Nicotinamide adenine dinucleotide - reduced  (cytosol)

51. Glucuronate isomerase (D-galacturonate) (GUI2), EC 5.3.1.12
   D-Galacturonate <-> D-Tagaturonate  (cytosol)
   Genes: NZ_LR699004_1_3446

52. Tagaturonate reductase (TAGURr), EC 1.1.1.58
   D-Altronate + Nicotinamide adenine dinucleotide <-> H+ + Nicotinamide adenine dinucleotide - reduced + D-Tagaturonate  (cytosol)
   Genes: NZ_LR699004_1_3447

53. 3-hydroxyadipyl-CoA dehydrogenase (NAD+) (HADPCOADH3), EC 1.1.1.35
   (3S)-3-Hydroxyadipyl-CoA + Nicotinamide adenine dinucleotide <-> H+ + Nicotinamide adenine dinucleotide - reduced + 3-Oxoadipyl-CoA  (cytosol)

54. Hydroxypyruvate isomerase (HPYRI), EC 5.3.1.22
   Hydroxypyruvate <-> 2-Hydroxy-3-oxopropanoate  (cytosol)

55. Tartronate semialdehyde reductase (TRSARr), EC 1.1.1.60
   2-Hydroxy-3-oxopropanoate + H+ + Nicotinamide adenine dinucleotide - reduced <-> (R)-Glycerate + Nicotinamide adenine dinucleotide  (cytosol)

56. Hydroxypyruvate reductase (NADH) (HPYRRx), EC 1.1.1.81
   H+ + Hydroxypyruvate + Nicotinamide adenine dinucleotide - reduced -> (R)-Glycerate + Nicotinamide adenine dinucleotide  (cytosol)
   Genes: NZ_LR699004_1_2810 or NZ_LR699004_1_3660 or NZ_LR699004_1_4257 or NZ_LR699004_1_83

57. Ketoinositol reductase (INOSR)
   Myo-Inositol + Nicotinamide adenine dinucleotide phosphate <-> H+ + Nicotinamide adenine dinucleotide phosphate - reduced + 2-Inosose  (cytosol)
   Genes: NZ_LR699004_1_2387

58. B-galactosidase (LACZ), EC 3.2.1.23
   H2O + Lactose -> D-Galactose + D-Glucose  (cytosol)
   Genes: NZ_LR699004_1_1254 or NZ_LR699004_1_1313 or NZ_LR699004_1_1820 or NZ_LR699004_1_205 or NZ_LR699004_1_2265 or NZ_LR699004_1_324

59. B-galactosidase (LACZpp), EC 3.2.1.23
   H2O + Lactose -> D-Galactose + D-Glucose  (periplasm)
   Genes: NZ_LR699004_1_1313

60. Lyxose isomerase (LYXI), EC 5.3.1.-
   L-Lyxose -> L-Xylulose  (cytosol)
   Genes: NZ_LR699004_1_660

61. L-xylulokinase (XYLK2), EC 2.7.1.53
   ATP + L-Xylulose -> ADP + H+ + L-Xylulose 5-phosphate  (cytosol)

62. L-xylulose 5-phosphate 3-epimerase (X5PL3E), EC 5.1.3.22
   L-Xylulose 5-phosphate -> L-Ribulose 5-phosphate  (cytosol)
   Genes: NZ_LR699004_1_2402

63. D-mannonate hydrolyase (MNNH), EC 4.2.1.8
   D-Mannonate -> 2-Dehydro-3-deoxy-D-gluconate + H2O  (cytosol)
   Genes: NZ_LR699004_1_1071

64. 2-Oxobutanoate formate lyase (OBTFL), EC 2.3.1.54
   2-Oxobutanoate + Coenzyme A -> Formate + Propanoyl-CoA  (cytosol)
   Genes: NZ_LR699004_1_3169 or (NZ_LR699004_1_3169 and NZ_LR699004_1_3170) or (NZ_LR699004_1_878 and NZ_LR699004_1_879)

65. Pyruvate synthase (POR3b)
   2-Oxobutanoate + Coenzyme A + Ferredoxin (oxidized form 4:2) <-> CO2 + H+ + Propanoyl-CoA + Ferredoxin (reduced form 4:2)  (cytosol)
   Genes: NZ_LR699004_1_2390 and NZ_LR699004_1_2391 and NZ_LR699004_1_2393

66. 4-methyl-2-oxopentaoate dehydrogenase (ferredoxin) (VOR1b)
   4-Methyl-2-oxopentanoate + Coenzyme A + Ferredoxin (oxidized form 4:2) <-> CO2 + H+ + Isovaleryl-CoA + Ferredoxin (reduced form 4:2)  (cytosol)
   Genes: NZ_LR699004_1_2390 and NZ_LR699004_1_2391 and NZ_LR699004_1_2393

67. 3-methyl-2-oxobutanoate dehydrogenase (ferredoxin) (VOR2b)
   3-Methyl-2-oxobutanoate + Coenzyme A + Ferredoxin (oxidized form 4:2) <-> CO2 + H+ + Isobutyryl-CoA + Ferredoxin (reduced form 4:2)  (cytosol)
   Genes: NZ_LR699004_1_2390 and NZ_LR699004_1_2391 and NZ_LR699004_1_2393

68. 3-methyl-2-oxopentanoate dehydrogenase (ferredoxin) (VOR3b)
   (S)-3-Methyl-2-oxopentanoate + Coenzyme A + Ferredoxin (oxidized form 4:2) <-> CO2 + H+ + 2-Methylbutanoyl-CoA + Ferredoxin (reduced form 4:2)  (cytosol)
   Genes: NZ_LR699004_1_2390 and NZ_LR699004_1_2391 and NZ_LR699004_1_2393

69. Propanoyl-CoA: succinate CoA-transferase (PPCSCT), EC 2.8.3.1
   Propanoyl-CoA + Succinate -> Propionate (n-C3:0) + Succinyl-CoA  (cytosol)
   Genes: NZ_LR699004_1_1193

70. Propionate kinase (PPAKr), EC 2.7.2.15
   ADP + Propanoyl phosphate <-> ATP + Propionate (n-C3:0)  (cytosol)
   Genes: NZ_LR699004_1_532

71. Methylmalonyl-CoA mutase (MMM)
   Succinyl-CoA -> (S)-Methylmalonyl-CoA  (cytosol)
   Genes: NZ_LR699004_1_333

72. Methylmalonyl-CoA epimerase (MME), EC 5.1.99.1
   (R)-Methylmalonyl-CoA <-> (S)-Methylmalonyl-CoA  (cytosol)
   Genes: NZ_LR699004_1_2803

73. Methylmalonyl-CoA mutase (MMM2), EC 5.4.99.2
   Succinyl-CoA -> (R)-Methylmalonyl-CoA  (cytosol)
   Genes: NZ_LR699004_1_333 or (NZ_LR699004_1_332 and NZ_LR699004_1_333)

74. Phosphate acetyltransferase (PTA2), EC 2.3.1.8
   Phosphate + Propanoyl-CoA -> Coenzyme A + Propanoyl phosphate  (cytosol)
   Genes: NZ_LR699004_1_531

75. Phenylacetate-CoA ligase (PACCOAL), EC 6.2.1.30
   ATP + Coenzyme A + Phenylacetic acid -> AMP + Phenylacetyl-CoA + Diphosphate  (cytosol)
   Genes: NZ_LR699004_1_2361

76. Phosphoglycolate phosphatase (PGLYCP), EC 3.1.3.18
   2-Phosphoglycolate + H2O -> Glycolate + Phosphate  (cytosol)
   Genes: NZ_LR699004_1_2024 or NZ_LR699004_1_2928 or NZ_LR699004_1_3082 or NZ_LR699004_1_3981

77. Glycolate oxidase (GLYCTO2)
   Glycolate + Ubiquinone-8 -> Glyoxylate + Ubiquinol-8  (cytosol)

78. Phosphomannomutase (PMANM), EC 5.4.2.8
   D-Mannose 1-phosphate <-> D-Mannose 6-phosphate  (cytosol)
   Genes: NZ_LR699004_1_4057 or NZ_LR699004_1_4385 or NZ_LR699004_1_44

79. Mannose 6-phosphate phosphatase (MN6PP)
   H2O + D-Mannose 6-phosphate -> D-Mannose + Phosphate  (cytosol)
   Genes: NZ_LR699004_1_563

80. Hexokinase (D-mannose:ATP) (HEX4), EC 2.7.1.7
   ATP + D-Mannose -> ADP + H+ + D-Mannose 6-phosphate  (cytosol)

81. L-rhamnose isomerase (RMI), EC 5.3.1.14
   L-Rhamnose <-> L-Rhamnulose  (cytosol)
   Genes: NZ_LR699004_1_660

82. Rhamnulokinase (RMK), EC 2.7.1.5
   ATP + L-Rhamnulose -> ADP + H+ + L-Rhamnulose 1-phosphate  (cytosol)
   Genes: NZ_LR699004_1_659

83. Sucrose hydrolyzing enzyme (SUCR), EC 3.2.1.48
   H2O + Sucrose -> D-Fructose + D-Glucose  (cytosol)
   Genes: NZ_LR699004_1_3580 or NZ_LR699004_1_934

84. Alpha,alpha-trehalase (periplasm) (TREHpp), EC 3.2.1.28
   H2O + Trehalose -> 2 D-Glucose  (periplasm)
   Genes: NZ_LR699004_1_951

85. UDPglucose 4-epimerase (UDPG4E), EC 5.1.3.2
   UDPglucose <-> UDPgalactose  (cytosol)
   Genes: NZ_LR699004_1_1338 or NZ_LR699004_1_1444 or NZ_LR699004_1_1604 or NZ_LR699004_1_3032 or NZ_LR699004_1_4230

86. Xylose isomerase (XYLI1), EC 5.3.1.5
   D-Xylose <-> D-Xylulose  (cytosol)
   Genes: NZ_LR699004_1_4304

87. Xylulokinase (XYLK), EC 2.7.1.17
   ATP + D-Xylulose -> ADP + H+ + D-Xylulose 5-phosphate  (cytosol)
   Genes: NZ_LR699004_1_4305

88. Amylomaltase (maltotriose) (AMALT1), EC 2.4.1.25
   Maltose + Maltotriose -> D-Glucose + Maltotetraose  (cytosol)
   Genes: NZ_LR699004_1_916

89. Amylomaltase (maltotetraose) (AMALT2), EC 2.4.1.25
   Maltose + Maltotetraose -> D-Glucose + Maltopentaose  (cytosol)
   Genes: NZ_LR699004_1_916

90. Amylomaltase (maltopentaose) (AMALT3), EC 2.4.1.25
   Maltose + Maltopentaose -> D-Glucose + Maltohexaose  (cytosol)
   Genes: NZ_LR699004_1_916

91. Amylomaltase (maltohexaose) (AMALT4), EC 2.4.1.25
   Maltose + Maltohexaose -> D-Glucose + Maltoheptaose  (cytosol)
   Genes: NZ_LR699004_1_916

92. Maltodextrin glucosidase (maltoheptaose) (MLTG5), EC 3.2.1.20
   H2O + Maltoheptaose -> D-Glucose + Maltohexaose  (cytosol)
   Genes: NZ_LR699004_1_3213 or NZ_LR699004_1_923 or NZ_LR699004_1_934

93. Maltodextrin glucosidase (maltohexaose) (MLTG4), EC 3.2.1.20
   H2O + Maltohexaose -> D-Glucose + Maltopentaose  (cytosol)
   Genes: NZ_LR699004_1_3213 or NZ_LR699004_1_923 or NZ_LR699004_1_934

94. Maltodextrin glucosidase (maltopentaose) (MLTG3), EC 3.2.1.74
   H2O + Maltopentaose -> D-Glucose + Maltotetraose  (cytosol)
   Genes: NZ_LR699004_1_3213 or NZ_LR699004_1_923 or NZ_LR699004_1_934

95. Maltodextrin glucosidase (maltotetraose) (MLTG2)
   H2O + Maltotetraose -> D-Glucose + Maltotriose  (cytosol)
   Genes: NZ_LR699004_1_3213 or NZ_LR699004_1_923 or NZ_LR699004_1_934

96. Maltodextrin glucosidase (maltotriose) (MLTG1), EC 3.2.1.20
   H2O + Maltotriose -> D-Glucose + Maltose  (cytosol)
   Genes: NZ_LR699004_1_3213 or NZ_LR699004_1_923 or NZ_LR699004_1_934

97. Ribose 5-phosphate phosphatase (R5PP)
   H2O + Alpha-D-Ribose 5-phosphate -> Phosphate + D-Ribose  (cytosol)
   Genes: NZ_LR699004_1_563

98. Ribokinase (RBK), EC 2.7.1.15
   ATP + D-Ribose -> ADP + H+ + Alpha-D-Ribose 5-phosphate  (cytosol)
   Genes: NZ_LR699004_1_1168 or NZ_LR699004_1_807